One subsystem of Path2Models BMID000000141919, a genome-scale metabolic model of Ralstonia pickettii (strain 12J): 32 reactions and 41 genes.
The model assigns no subsystems; reactions are grouped by the KEGG pathway of their KEGG reaction, so a group may be only a fragment of its pathway. Arrows are two-way because the pipeline did not curate directions.

1. GDP-mannose 4,6-hydro-lyase (GDP-4-dehydro-6-deoxy-D-mannose-forming), EC 4.2.1.47
   H2O + GDP-4-dehydro-6-deoxy-alpha-D-mannose(2-) <-> GDP-alpha-D-mannose  (intracellular)
   Genes: Rpic_1158 or MetaCyc_GH94_1176_MONOMER

2. GTP:alpha-D-mannose-1-phosphate guanylyltransferase, EC 2.7.7.13
   H(+) + GTP + alpha-D-mannose 1-phosphate(2-) <-> diphosphate(3-) + GDP-alpha-D-mannose  (intracellular)
   Genes: Rpic_1164

3. GDP:D-mannose-1-phosphate guanylyltransferase, EC 2.7.7.22
   H(+) + GDP-alpha-D-mannose + phosphate <-> H(+) + GDP(2-) + alpha-D-mannose 1-phosphate(2-)  (intracellular)
   Genes: Rpic_1164 or MetaCyc_GH94_1182_MONOMER

4. D-mannose 6-phosphate 1,6-phosphomutase, EC 5.4.2.8
   alpha-D-mannose 1-phosphate(2-) <-> D-mannopyranose 6-phosphate(2-)  (intracellular)
   Genes: Rpic_0641 or MetaCyc_GH94_642_MONOMER

5. D-mannose-6-phosphate aldose-ketose-isomerase, EC 5.3.1.8
   beta-D-fructofuranose 6-phosphate(2-) <-> D-mannopyranose 6-phosphate(2-)  (intracellular)
   Genes: Rpic_1164 or Rpic_3338

6. UTP:alpha-D-glucose-1-phosphate uridylyltransferase, EC 2.7.7.9
   H(+) + diphosphate(3-) + UDP-D-glucose(2-) <-> H(+) + UTP (3-) + alpha-D-glucose 1-phosphate(2-)  (intracellular)
   Genes: Rpic_2442 or Rpic_3786 or MetaCyc_GH94_3844_MONOMER or MetaCyc_GH94_2479_MONOMER

7. alpha-D-Glucose 1-phosphate 1,6-phosphomutase, EC 5.4.2.10, 5.4.2.2, 5.4.2.5, 5.4.2.6, 5.4.2.8
   alpha-D-glucose 6-phosphate(2-) <-> alpha-D-glucose 1-phosphate(2-)  (intracellular)
   Genes: Rpic_0641 or MetaCyc_GH94_642_MONOMER

8. CTP:alpha-D-glucose-1-phosphate cytidylyltransferase, EC 2.7.7.33
   H(+) + diphosphate(3-) + CDP-D-glucose(2-) <-> H(+) + CTP(3-) + alpha-D-glucose 1-phosphate(2-)  (intracellular)
   Genes: Rpic_4734 or MetaCyc_GH94_4797_MONOMER

9. UDP-glucose:alpha-D-galactose-1-phosphate uridylyltransferase, EC 2.7.7.12
   alpha-D-galactose 1-phosphate(2-) + UDP-D-glucose(2-) <-> alpha-D-glucose 1-phosphate(2-) + UDP-alpha-D-galactose  (intracellular)

10. UDP-glucose 4-epimerase, EC 5.1.3.2
   UDP-D-glucose(2-) <-> UDP-alpha-D-galactose  (intracellular)
   Genes: Rpic_4235 or MetaCyc_GH94_4293_MONOMER

11. UTP:N-acetyl-alpha-D-glucosamine-1-phosphate uridylyltransferase, EC 2.7.7.23
   H(+) + diphosphate(3-) + UDP-N-acetyl-alpha-D-glucosamine(2-) <-> H(+) + UTP (3-) + N-acetyl-alpha-D-glucosamine 1-phosphate(2-)  (intracellular)
   Genes: Rpic_0061 or MetaCyc_GH94_60_MONOMER

12. Acetyl-CoA:D-glucosamine-1-phosphate N-acetyltransferase, EC 2.3.1.157
   H(+) + CoA + N-acetyl-alpha-D-glucosamine 1-phosphate(2-) <-> acetyl-CoA(4-) + alpha-D-glucosamine 1-phosphate(1-)  (intracellular)
   Genes: Rpic_0061 or MetaCyc_GH94_60_MONOMER

13. D-Glucosamine 1-phosphate 1,6-phosphomutase, EC 5.4.2.10, 5.4.2.2
   alpha-D-glucosamine 1-phosphate(1-) <-> 2-ammonio-2-deoxy-D-glucopyranose 6-phosphate(1-)  (intracellular)
   Genes: Rpic_2027 or MetaCyc_GH94_2055_MONOMER

14. L-glutamine:D-fructose-6-phosphate isomerase (deaminating), EC 2.6.1.16
   L-glutamine zwitterion + beta-D-fructofuranose 6-phosphate(2-) <-> 2-ammonio-2-deoxy-D-glucopyranose 6-phosphate(1-) + L-glutamate  (intracellular)
   Genes: Rpic_0062 or Rpic_1074 or MetaCyc_GH94_61_MONOMER

15. D-glucosamine-6-phosphate aminohydrolase (ketol isomerizing), EC 3.5.99.6
   H2O + 2-ammonio-2-deoxy-D-glucopyranose 6-phosphate(1-) <-> NH4(+) + beta-D-fructofuranose 6-phosphate(2-)  (intracellular)
   Genes: Rpic_1074 or Rpic_0062

16. alpha-D-Glucose 6-phosphate ketol-isomerase, EC 5.3.1.9
   beta-D-fructofuranose 6-phosphate(2-) <-> alpha-D-glucose 6-phosphate(2-)  (intracellular)
   Genes: Rpic_1861 or MetaCyc_GH94_1880_MONOMER

17. ATP:alpha-D-glucose 6-phosphotransferase, EC 2.7.1.1, 2.7.1.2
   H(+) + alpha-D-glucose 6-phosphate(2-) + ADP <-> ATP + alpha-D-glucose  (intracellular)
   Genes: Rpic_4865

18. Polyphosphate:D-glucose 6-phosphotransferase, EC 2.7.1.63
   an oligophosphate + alpha-D-glucose <-> an oligophosphate + alpha-D-glucose 6-phosphate(2-)  (intracellular)
   Genes: Rpic_4865

19. ATP:D-fructose 6-phosphotransferase, EC 2.7.1.1, 2.7.1.4
   H(+) + ADP + beta-D-fructofuranose 6-phosphate(2-) <-> beta-D-fructofuranose + ATP  (intracellular)
   Genes: Rpic_4132

20. UDP-N-acetyl-D-glucosamine 2-epimerase, EC 3.2.1.-, 3.2.1.183, 5.1.3.14
   H2O + UDP-N-acetyl-alpha-D-glucosamine(2-) <-> H(+) + UDP + N-acetyl-alpha-D-mannosamine  (intracellular)
   Genes: Rpic_4693

21. UDP-4-deoxy-4-formamido-L-arabinose:undecaprenyl-phosphate 4-deoxy-4-formamido-L-arabinosyltransferase, EC 2.4.2.-, 2.7.8.30, 2.7.8.-
   UDP-4-deoxy-4-formamido-beta-L-arabinose + ditrans,octacis-undecaprenyl phosphate <-> 4-deoxy-4-formamido-alpha-L-arabinopyranosyl di-trans,octa-cis-undecaprenyl phosphate + UDP  (intracellular)
   Genes: Rpic_1196

22. UDP-N-acetyl-D-glucosamine 2-epimerase, EC 5.1.3.14
   UDP-N-acetyl-alpha-D-glucosamine(2-) <-> UDP-N-acetyl-alpha-D-mannosamine  (intracellular)
   Genes: Rpic_4693 or MetaCyc_GH94_4756_MONOMER

23. Phosphoenolpyruvate:UDP-N-acetyl-D-glucosamine 1-carboxyvinyl-transferase, EC 2.5.1.7
   UDP-N-acetyl-alpha-D-glucosamine(2-) + phosphoenolpyruvate <-> UDP-N-acetyl-3-O-(1-carboxylatovinyl)-alpha-D-glucosamine + phosphate  (intracellular)
   Genes: Rpic_3231 or MetaCyc_GH94_3277_MONOMER

24. UDP-N-acetylmuramate:NADP+ oxidoreductase, EC 1.1.1.158
   H(+) + NADH(2-) + UDP-N-acetyl-3-O-(1-carboxylatovinyl)-alpha-D-glucosamine <-> UDP-N-acetyl-alpha-D-muramate + NAD(+)  (intracellular)
   Genes: Rpic_2827

25. UDP-glucose:NAD+ 6-oxidoreductase, EC 1.1.1.22
   H2O + UDP-D-glucose(2-) + 2 NAD(+) <-> 3 H(+) + 2 NADH(2-) + UDP-alpha-D-glucuronate(3-)  (intracellular)
   Genes: Rpic_0783 or MetaCyc_GH94_788_MONOMER

26. CDP-4-dehydro-3,6-dideoxy-D-glucose:NAD+ 3-oxydoreductase, EC 1.17.1.1
   H(+) + NADH(2-) + CDP-4-dehydro-6-deoxy-D-glucose(2-) <-> CDP-4-dehydro-3,6-dideoxy-D-glucose(2-) + H2O + NAD(+)  (intracellular)
   Genes: Rpic_2702

27. CDP-4-dehydro-3,6-dideoxy-D-glucose:NADP+ 3-oxydoreductase, EC 1.17.1.1
   H(+) + CDP-4-dehydro-6-deoxy-D-glucose(2-) + NADPH <-> CDP-4-dehydro-3,6-dideoxy-D-glucose(2-) + H2O + NADP(+)  (intracellular)
   Genes: Rpic_2702

28. UDP-N-acetylmuramate:NADP+ oxidoreductase, EC 1.1.1.158
   H(+) + UDP-N-acetyl-3-O-(1-carboxylatovinyl)-alpha-D-glucosamine + NADPH <-> NADP(+) + UDP-N-acetyl-alpha-D-muramate  (intracellular)
   Genes: Rpic_2827 or MetaCyc_GH94_2866_MONOMER

29. chitobiose N-acetylglucosaminohydrolase, EC 3.2.1.52
   N,N'-diacetylchitobiose + H2O <-> 2 N-acetyl-D-glucosamine  (intracellular)
   Genes: Rpic_0933 or MetaCyc_GH94_939_MONOMER

30. CDPglucose 4,6-hydro-lyase, EC 4.2.1.45
   CDP-4-dehydro-6-deoxy-D-glucose(2-) + H2O <-> CDP-D-glucose(2-)  (intracellular)
   Genes: Rpic_4735 or MetaCyc_GH94_4798_MONOMER

31. N-acetylmuramate 6-phosphate hydro-lyase (N-acetyl-D-glucosamine 6-phosphate forming), EC 4.2.1.126
   (R)-lactate + N-acetyl-D-glucosamine 6-phosphate <-> N-acetyl-beta-muramate 6-phosphate + H2O  (intracellular)

32. Chitin amidohydrolase, EC 3.5.1.41
   H2O + chitin <-> acetate + chitosan  (intracellular)
   Genes: MetaCyc_GH94_2291_MONOMER

Genes: Rpic_1861, MetaCyc_GH94_1880_MONOMER, Rpic_0641, MetaCyc_GH94_642_MONOMER, Rpic_4865, Rpic_2442, Rpic_3786, MetaCyc_GH94_3844_MONOMER, MetaCyc_GH94_2479_MONOMER, Rpic_0783, MetaCyc_GH94_788_MONOMER, Rpic_4132, Rpic_1164, Rpic_3338, Rpic_1158, MetaCyc_GH94_1176_MONOMER, Rpic_4235, MetaCyc_GH94_4293_MONOMER, Rpic_0062, Rpic_1074, MetaCyc_GH94_61_MONOMER, Rpic_4734, MetaCyc_GH94_4797_MONOMER, Rpic_0061, MetaCyc_GH94_60_MONOMER, Rpic_4693, Rpic_2027, MetaCyc_GH94_2055_MONOMER, Rpic_1196, MetaCyc_GH94_4756_MONOMER, Rpic_3231, MetaCyc_GH94_3277_MONOMER, Rpic_2827, MetaCyc_GH94_2866_MONOMER, Rpic_0933, MetaCyc_GH94_939_MONOMER, Rpic_4735, MetaCyc_GH94_4798_MONOMER, Rpic_2702, MetaCyc_GH94_1182_MONOMER, MetaCyc_GH94_2291_MONOMER

Subsystem: Amino sugar and nucleotide sugar metabolism